# Phosphatidylcholine Biosynthesis PC(18:1(9Z)/22:4(7Z,10Z,13Z,16Z)) (SMP0086941, PW087960)

Organism: Rattus norvegicus
Category: Metabolite Pathway / Metabolic
Propagated by homology from PW015313

## Reactions
1. Ethanolamine + Adenosine triphosphate => Adenosine diphosphate + Hydrogen Ion + O-Phosphoethanolamine; catalyst: Choline/ethanolamine kinase (Chka); EC 2.7.1.82
2. Cytidine triphosphate + O-Phosphoethanolamine => CDP-Ethanolamine + Pyrophosphate; catalyst: Ethanolamine-phosphate cytidylyltransferase (Pcyt2); EC 2.7.7.14
3. CDP-Ethanolamine + DG(18:1(9Z)/22:4(7Z,10Z,13Z,16Z)/0:0) => Cytidine monophosphate + PE(18:1(9Z)/22:4(7Z,10Z,13Z,16Z)); catalyst: Cholinephosphotransferase 1 (Chpt1)
4. Transport: PE(18:1(9Z)/22:4(7Z,10Z,13Z,16Z)) [Endoplasmic Reticulum Membrane] => PE(18:1(9Z)/22:4(7Z,10Z,13Z,16Z)) [Mitochondrial membrane]
5. Transport: PE(18:1(9Z)/22:4(7Z,10Z,13Z,16Z)) [Mitochondrial Inner Membrane] => PE(18:1(9Z)/22:4(7Z,10Z,13Z,16Z)) [Mitochondrial membrane]
6. PE(18:1(9Z)/22:4(7Z,10Z,13Z,16Z)) + S-Adenosylmethionine => S-Adenosylhomocysteine + PE-NMe(18:1(9Z)/22:4(7Z,10Z,13Z,16Z)); catalyst: Phosphatidylethanolamine N-methyltransferase (Pemt)
7. PE-NMe(18:1(9Z)/22:4(7Z,10Z,13Z,16Z)) + S-Adenosylmethionine => PE-NMe2(18:1(9Z)/22:4(7Z,10Z,13Z,16Z)) + S-Adenosylhomocysteine; catalyst: Phosphatidylethanolamine N-methyltransferase (Pemt); EC 2.1.1.71
8. PE-NMe2(18:1(9Z)/22:4(7Z,10Z,13Z,16Z)) + S-Adenosylmethionine => PC(18:1(9Z)/22:4(7Z,10Z,13Z,16Z)) + S-Adenosylhomocysteine; catalyst: Phosphatidylethanolamine N-methyltransferase (Pemt); EC 2.1.1.71
9. Transport: PC(18:1(9Z)/22:4(7Z,10Z,13Z,16Z)) [Endoplasmic Reticulum Membrane] => PC(18:1(9Z)/22:4(7Z,10Z,13Z,16Z)) [Mitochondrial membrane]
10. Choline + Adenosine triphosphate => Adenosine diphosphate + Phosphorylcholine; catalyst: Choline/ethanolamine kinase (Chka)
11. Cytidine triphosphate + Phosphorylcholine => CDP-Choline + Pyrophosphate; catalyst: Choline-phosphate cytidylyltransferase (Pcyt1a); EC 2.7.7.15
12. DG(18:1(9Z)/22:4(7Z,10Z,13Z,16Z)/0:0) + CDP-Choline => Cytidine monophosphate + PC(18:1(9Z)/22:4(7Z,10Z,13Z,16Z)) + Hydrogen Ion; catalyst: Cholinephosphotransferase 1 (Chpt1)
13. PS(18:1(9Z)/22:4(7Z,10Z,13Z,16Z)) => PE(18:1(9Z)/22:4(7Z,10Z,13Z,16Z)) + Carbon dioxide; catalyst: Phosphatidylserine decarboxylase proenzyme, mitochondrial (Pisd)

## Proteins
Phosphatidylethanolamine N-methyltransferase (Pemt, Q08388); Phosphatidylserine decarboxylase proenzyme, mitochondrial (Pisd, D3ZAW2); Choline-phosphate cytidylyltransferase A (Pcyt1a, P19836); Ethanolamine-phosphate cytidylyltransferase (Pcyt2, O88637); Choline kinase alpha (Chka, Q01134); Cholinephosphotransferase 1 (Chpt1, Q66H21)

## Metabolites
Adenosine diphosphate; Adenosine triphosphate; CDP-Choline; CDP-Ethanolamine; Carbon dioxide; Choline; Cytidine monophosphate; Cytidine triphosphate; DG(18:1(9Z)/22:4(7Z,10Z,13Z,16Z)/0:0); Ethanolamine; Hydrogen Ion; O-Phosphoethanolamine; PC(18:1(9Z)/22:4(7Z,10Z,13Z,16Z)); PE(18:1(9Z)/22:4(7Z,10Z,13Z,16Z)); PE-NMe(18:1(9Z)/22:4(7Z,10Z,13Z,16Z)); PE-NMe2(18:1(9Z)/22:4(7Z,10Z,13Z,16Z)); PS(18:1(9Z)/22:4(7Z,10Z,13Z,16Z)); Phosphorylcholine; Pyrophosphate; S-Adenosylhomocysteine; S-Adenosylmethionine

## Summary
Phosphatidylcholines (PC) are a class of phospholipids that incorporate a phosphocholine headgroup into a diacylglycerol backbone. They are the most abundant phospholipid in eukaryotic cell membranes and has both structural and signalling roles. In eukaryotes, there exist two phosphatidylcholine biosynthesis pathways: the Kennedy pathway and the methylation pathway. The Kennedy pathway begins with the direct phosphorylation of free choline into phosphocholine followed by conversion into CDP-choline and subsequently phosphatidylcholine. It is the major synthesis route in animals. The methylation pathway involves the 3 successive methylations of phosphatidylethanolamine to form phosphatidylcholine. The first reaction of the Kennedy pathway involves the cytosol-localized enzyme choline/ethanolamine kinase catalyzing the conversion of choline into phosphocholine. Second, choline-phosphate cytidylyltransferase, localized to the endoplasmic reticulum membrane, catalyzes the conversion of phosphocholine to CDP-choline. Last, choline/ethanolaminephosphotransferase catalyzes phosphatidylcholine biosynthesis from CDP-choline. It requires either magnesium or manganese ions as cofactors. A parallel Kennedy pathway forms phosphatidylethanolamine from ethanolamine - the only difference being a different enzyme, ethanolamine-phosphate cytidylyltransferase, catalyzing the second step. Phosphatidylethanolamine is also synthesized from phosphatidylserine in the mitochondrial membrane by phosphatidylserine decarboxylase. Phosphatidylethanolamine funnels into the methylation pathway in which phosphatidylethanolamine N-methyltransferase (PEMT) then catalyzes three sequential N-methylation steps to convert phosphatidylethanolamine to phosphatidylcholine. PEMT uses S-adenosyl-L-methionine as a methyl donor.

## References
PMID 10493918, PMID 15489334, PMID 22673903, PMID 2166941, PMID 8381041